Polyprenyl Diphosphate Biosynthesis in an organism or community that the file does not name
Subsystem of 2015_09_22 (marichards/methanococcus), a genome-scale metabolic model of an organism or community that the file does not name. It holds 4 reactions and 1 gene.

1. GGTT, EC 2.5.1.81
   Isopentenyldiphosphate + Geranylgeranyl diphosphate => PPi + pendp  (cytosol)
   Genes: mmp0045

2. PPTT, EC 2.5.1.33
   Isopentenyldiphosphate + pendp => PPi + all-trans-Hexaprenyl diphosphate  (cytosol)
   Genes: mmp0045

3. trans-hexaprenyltranstransferase, EC 2.5.1.30
   Isopentenyldiphosphate + all-trans-Hexaprenyl diphosphate <=> PPi + all-trans-Heptaprenyl diphosphate  (cytosol)
   Genes: mmp0045

4. rxn12008, EC 2.5.1.-
   Isopentenyldiphosphate + all-trans-Heptaprenyl diphosphate => PPi + Farnesylfarnesylgeraniol  (cytosol)
   Genes: mmp0045